Mycoplasmoidaceae_MAG_01__testmultiplegenomes_RAST_fbamodel_SEED_model (TheMEMOLab/SalmonMicrobialGenomeAtlas_SMGA): Ubiquinone and other terpenoid-quinone biosynthesis
Organism: an organism or community that the file does not name
9 reactions.
The model file names no subsystems; reactions are grouped by the subsystem or pathway that their identifiers have in BiGG, VMH, KEGG or MetaCyc, so a group may be only a fragment of its pathway.

1. Chorismate hydroxymutase, EC 5.4.4.2, 5.4.99.6
   Chorismate -> Isochorismate  (cytosol_0)
   Genes: unknown gene

2. all trans octaprenyl diphosphate 4 hydroxybenzoate 3 octaprenyltransferase, EC 2.5.1.-, 2.5.1.39
   Farnesylfarnesylgeraniol + 4-Hydroxybenzoate -> PPi + H+ + 3-Octaprenyl-4-hydroxybenzoate  (cytosol_0)
   Genes: unknown gene

3. 3 octaprenyl 4 hydroxybenzoate carboxy lyase, EC 4.1.1.-
   3-Octaprenyl-4-hydroxybenzoate + H+ -> 2-Octaprenylphenol + CO2  (cytosol_0)
   Genes: unknown gene

4. rxn03397_c0, EC 2.1.1.201
   2-Octaprenyl-6-methoxy-1,4-benzoquinone + S-Adenosyl-L-methionine -> S-Adenosyl-homocysteine + H+ + 2-Octaprenyl-3-methyl-6-methoxy-1,4-benzoquinone  (cytosol_0)
   Genes: unknown gene

5. 2 Octaprenyl 3 methyl 6 methoxy 1 4 benzoquinone NADPH2 oxygen oxidoreductase, EC 1.14.13.-
   O2 + 2-Octaprenyl-3-methyl-6-methoxy-1,4-benzoquinone + NADPH + H+ -> H2O + NADP + 2-Octaprenyl-3-methyl-5-hydroxy-6-methoxy-1,4-benzoquinone  (cytosol_0)
   Genes: unknown gene

6. 3-demethylubiquinone-9 3-o-methyltransferase, EC 2.1.1.64
   S-Adenosyl-L-methionine + 2-Octaprenyl-3-methyl-5-hydroxy-6-methoxy-1,4-benzoquinone -> Ubiquinone-8 + H+ + S-Adenosyl-homocysteine  (cytosol_0)
   Genes: unknown gene

7. S adenosyl L methionine 3 all trans octaprenylbenzene 1 2 diol 2 O methyltransferase, EC 2.1.1.222
   S-Adenosyl-L-methionine + 2-Octaprenyl-6-hydroxyphenol -> 2-Octaprenyl-6-methoxyphenol + S-Adenosyl-homocysteine + H+  (cytosol_0)
   Genes: unknown gene

8. 1R 6R 6 hydroxy 2 succinylcyclohexa 2 4 diene 1 carboxylate hydrolyase 2 succinylbenzoate forming, EC 4.2.1.113
   SHCHC -> H2O + Succinylbenzoate  (cytosol_0)
   Genes: unknown gene

9. O-Succinylbenzoate:CoA ligase (AMP-forming), EC 6.2.1.26
   ATP + CoA + Succinylbenzoate -> PPi + Succinylbenzoyl-CoA + AMP + H+  (cytosol_0)
   Genes: unknown gene